Lactobacillus plantarum strain FlyG2.1.8 (Tjmoutinho/Lactobacillus): Vitamin B6 metabolism
Organism: Lactiplantibacillus plantarum
7 reactions and 5 genes.
The model file names no subsystems; reactions are grouped by the subsystem or pathway that their identifiers have in BiGG, VMH, KEGG or MetaCyc, so a group may be only a fragment of its pathway.

1. D-erythrose 4-phosphate:NAD+ oxidoreductase (rxn01331_c), EC 1.2.1.72
   H2O + NAD + D-Erythrose4-phosphate → NADH + 2 H+ + 4-Phosphoerythronate  (cytosol)
   Genes: 1590_._603_._peg_._2033

2. ATP:pyridoxal 5'-phosphotransferase (rxn00124_c), EC 2.7.1.35
   ATP + Pyridoxal ⇌ ADP + Pyridoxal phosphate + H+  (cytosol)
   Genes: 1590_._603_._peg_._1886

3. O-Phospho-4-hydroxy-L-threonine phospho-lyase (adding water) (rxn03446_c), EC 4.2.3.1
   H2O + 4-(Phosphonooxy)-threonine → Phosphate + 4-Hydroxy-L-threonine  (cytosol)
   Genes: 1590_._603_._peg_._3065 or 1590_._603_._peg_._3066

4. ATP:pyridoxine 5'-phosphotransferase (rxn01396_c), EC 2.7.1.-, 2.7.1.35
   ATP + Pyridoxol ⇌ ADP + H+ + Pyridoxine phosphate  (cytosol)
   Genes: 1590_._603_._peg_._1886

5. ATP:pyridoxal 5'-phosphotransferase (rxn01807_c), EC 2.7.1.35
   ATP + PM ⇌ ADP + H+ + Pyridoxamine phosphate  (cytosol)
   Genes: 1590_._603_._peg_._1886

6. O-Phospho-4-hydroxy-L-threonine:2-oxoglutarate aminotransferase (rxn03445_c), EC 2.6.1.52
   2-Oxoglutarate + 4-(Phosphonooxy)-threonine ⇌ L-Glutamate + 2-Oxo-3-hydroxy-4-phosphobutanoate  (cytosol)
   Genes: 1590_._603_._peg_._1379

7. Pyridoxal 5-phosphate synthase (rxn05144_c)
   L-Glutamine + Glyceraldehyde3-phosphate + D-Ribulose5-phosphate → 3 H2O + Phosphate + Pyridoxal phosphate + L-Glutamate + H+  (cytosol)